762948.4 (emmamglass/PATHGENN): Nitrogen metabolism
Organism: Rothia dentocariosa ATCC 17931
7 reactions and 11 genes.
The model file names no subsystems; reactions are grouped by the subsystem or pathway that their identifiers have in BiGG, VMH, KEGG or MetaCyc, so a group may be only a fragment of its pathway.
The model names genes by KEGG entries, such as puf:UFO1_0032. These are probably homologs, not this organism's own genes.

1. reduced ferredoxin:dinitrogen oxidoreductase (ATP-hydrolysing) (rxn06874_c), EC 1.18.6.1
   N2 + 8 Reducedferredoxin + 16 H2O + 16 ATP <=> 8 Oxidizedferredoxin + H2 + 16 ADP + 16 Phosphate + 2 NH3 + 6 H+  (cytosol)
   Genes: puf:UFO1_0032 or geo:Geob_2455 or fpla:A4U99_06700

2. ATP:carbamate phosphotransferase (rxn01016_c), EC 2.7.2.2
   Carbamate + ATP <=> ADP + Carbamoylphosphate  (cytosol)
   Genes: rdn:HMPREF0733_11989 or rdn:HMPREF0733_11990 or haxi:HAALTHF_04080n or fsy:FsymDg_3316

3. Nitrite Reductase (Nad(P)H) (rxn00569_c), EC 1.7.1.4
   2 H2O + 3 NADP + NH3 => 3 NADPH + 4 H+ + Nitrite  (cytosol)

4. Nitrite Reductase (No-Forming) (rxn35316_c), EC 1.7.2.1
   Nitrite + Cytochrome c2+ + H+ <=> Cytochrome c3+ + NO + H2O  (cytosol)
   Genes: rdn:HMPREF0733_11085 or raj:RA11412_0304

5. Nitric-Oxide:Oxidized Azurin Oxidoreductase (rxn05890_c), EC 1.7.2.1
   Oxidized azurin + H2O + NO <=> Reduced azurin + H+ + Nitrite  (cytosol)
   Genes: rdn:HMPREF0733_11085 or raj:RA11412_0304

6. ammonium-hydroxide:NADP+ oxidoreductase (rxn14028_c), EC 1.7.1.4
   3 NADH + 4 H+ + Nitrite => NH4OH + H2O + 3 NAD  (cytosol)
   Genes: rdn:HMPREF0733_12083 or rdn:HMPREF0733_12085

7. Ferredoxin--Nitrite Reductase, Putative (rxn31219_c), EC 1.7.7.1
   7 H+ + Nitrite + 6 Reducedferredoxin => 2 H2O + NH3 + 6 Oxidizedferredoxin  (cytosol)

Genes: rdn:HMPREF0733_11085, raj:RA11412_0304, puf:UFO1_0032, geo:Geob_2455, fpla:A4U99_06700, rdn:HMPREF0733_11989, rdn:HMPREF0733_11990, haxi:HAALTHF_04080n, fsy:FsymDg_3316, rdn:HMPREF0733_12083, rdn:HMPREF0733_12085